Pathway: Bacterial secretion system - Pseudomonas putida H8234
KEGG pathway pput03070
Organism: Pseudomonas putida H8234 (Prokaryotes > Bacteria > other Gammaproteobacteria > Pseudomonas)
Genes are placed on KEGG's reference pathway by orthology. The organism may not use every step.
Class: Environmental Information Processing > Membrane transport

[Genes]
* L483_06545: channel protein TolC [K12340]
* L483_29765: channel protein TolC [K12340]
* L483_05075: general secretion pathway protein D [K02453]
* L483_18235: type II and III secretion system protein [K02453]
* L483_05070: pilus assembly protein PilZ [K02452]
* L483_05085: general secretion pathway protein F [K02455]
* L483_13535: type II secretion system protein [K02455]
* L483_05090: general secretion pathway protein G [K02456]
* L483_13540: general secretion pathway protein G [K02456]
* L483_18225: type II secretion system protein G [K02456]
* L483_18230: GSPG signal peptide protein [K02456]
* L483_05095: general secretion pathway protein H [K02457]
* L483_05100: type II secretion system protein I/J [K02458]
* L483_05105: type II secretion pathway protein XcpW [K02459]
* L483_05055: general secretion pathway protein K [K02460]
* L483_05110: general secretion pathway protein L [K02461]
* L483_05080: general secretion pathway protein E [K02454; EC 7.4.2.8]
* L483_18255: general secretion pathway protein E [K02454; EC 7.4.2.8]
* L483_31120: type II secretion system protein E [K02454; EC 7.4.2.8]
* secD (L483_04225): preprotein translocase subunit SecD [K03072]
* secF (L483_04230): preprotein translocase subunit SecF [K03074]
* L483_02275: preprotein translocase subunit SecE [K03073]
* L483_28140: preprotein translocase subunit SecG [K03075]
* secY (L483_02440): preprotein translocase subunit SecY [K03076]
* L483_04220: preprotein translocase subunit YajC [K03210]
* L483_32270: insertase [K03217]
* secA (L483_26930): preprotein translocase subunit SecA [K03070; EC 7.4.2.8]
* L483_30700: cell division protein FtsY [K03110]
* L483_30410: preprotein translocase subunit SecB [K03071]
* L483_05190: signal recognition particle protein Srp54 [K03106; EC 3.6.5.4]
* L483_05050: prohead protease [K03116]
* tatA (L483_30235): preprotein translocase subunit TatA [K03116]
* tatB (L483_05045): preprotein translocase subunit TatB [K03117]
* tatB (L483_30240): preprotein translocase subunit TatB [K03117]
* L483_05040: twin-arginine protein translocation system subunit TatC [K03118]
* L483_30245: twin-arginine protein translocation system subunit TatC [K03118]
* L483_05130: TPS family activation/secretion protein [K11017]
* L483_05125: filamentous hemagglutinin [K11016]
* L483_12800: type VI secretion protein VgrG [K11904]
* L483_13810: hypothetical protein [K11904]
* L483_12795: hypothetical protein [K11892]
* L483_13820: hypothetical protein [K11892]
